One subsystem of KBase model GCF_000204155.1, a genome-scale metabolic model of Micromonospora maris AB-18-032: 18 reactions and 15 genes.
The model file names no subsystems; reactions are grouped by the subsystem or pathway that their identifiers have in BiGG, VMH, KEGG or MetaCyc, so a group may be only a fragment of its pathway.

1. (S)-3-Hydroxyhexadecanoyl-CoA:NAD+ oxidoreductase, EC 1.1.1.211, 1.1.1.35
   NAD + (S)-3-Hydroxyhexadecanoyl-CoA ⇌ NADH + H+ + 3-Oxopalmitoyl-CoA  (cytosol)
   Genes: VAB18032_RS24525 and VAB18032_RS08165

2. myristoyl-CoA:acetylCoA C-myristoyltransferase, EC 2.3.1.155, 2.3.1.16
   Acetyl-CoA + Myristoyl-CoA ⇌ CoA + 3-Oxopalmitoyl-CoA  (cytosol)
   Genes: VAB18032_RS24425 and VAB18032_RS08170 and VAB18032_RS04730 and VAB18032_RS28945 and VAB18032_RS00820 and VAB18032_RS02620

3. Hexanoyl-CoA:acetyl-CoA C-acyltransferase, EC 2.3.1.16
   Acetyl-CoA + Hexanoyl-CoA ⇌ CoA + 3-Oxooctanoyl-CoA  (cytosol)
   Genes: VAB18032_RS24425 and VAB18032_RS08170 and VAB18032_RS04730 and VAB18032_RS28945 and VAB18032_RS00820 and VAB18032_RS02620

4. (S)-Hydroxyoctanoyl-CoA:NAD+ oxidoreductase, EC 1.1.1.211, 1.1.1.35
   NAD + (S)-Hydroxyoctanoyl-CoA ⇌ NADH + H+ + 3-Oxooctanoyl-CoA  (cytosol)
   Genes: VAB18032_RS24525 and VAB18032_RS08165

5. (S)-Hydroxydecanoyl-CoA hydro-lyase, EC 4.2.1.17, 4.2.1.74
   (S)-Hydroxydecanoyl-CoA ⇌ H2O + (2E)-Decenoyl-CoA  (cytosol)
   Genes: VAB18032_RS13020 and VAB18032_RS27475 and VAB18032_RS06445 and VAB18032_RS08165 and VAB18032_RS03535 and VAB18032_RS20985 and VAB18032_RS00935

6. (S)-3-Hydroxydodecanoyl-CoA hydro-lyase, EC 4.2.1.17, 4.2.1.74
   (S)-3-Hydroxydodecanoyl-CoA ⇌ H2O + (2E)-Dodecenoyl-CoA  (cytosol)
   Genes: VAB18032_RS13020 and VAB18032_RS27475 and VAB18032_RS06445 and VAB18032_RS08165 and VAB18032_RS03535 and VAB18032_RS20985 and VAB18032_RS00935

7. (S)-3-Hydroxytetradecanoyl-CoA:NAD+ oxidoreductase, EC 1.1.1.211, 1.1.1.35
   NAD + (S)-3-Hydroxytetradecanoyl-CoA ⇌ NADH + H+ + 3-Oxotetradecanoyl-CoA  (cytosol)
   Genes: VAB18032_RS24525 and VAB18032_RS08165

8. Lauroyl-CoA:acetyl-CoA C-acyltransferase, EC 2.3.1.16
   Acetyl-CoA + Lauroyl-CoA ⇌ CoA + 3-Oxotetradecanoyl-CoA  (cytosol)
   Genes: VAB18032_RS24425 and VAB18032_RS08170 and VAB18032_RS04730 and VAB18032_RS28945 and VAB18032_RS00820 and VAB18032_RS02620

9. (S)-3-Hydroxyhexadecanoyl-CoA hydro-lyase, EC 4.2.1.17, 4.2.1.74
   (S)-3-Hydroxyhexadecanoyl-CoA ⇌ H2O + (2E)-Hexadecenoyl-CoA  (cytosol)
   Genes: VAB18032_RS13020 and VAB18032_RS27475 and VAB18032_RS06445 and VAB18032_RS08165 and VAB18032_RS03535 and VAB18032_RS20985 and VAB18032_RS00935

10. (S)-Hydroxydecanoyl-CoA:NAD+ oxidoreductase, EC 1.1.1.211, 1.1.1.35
   NAD + (S)-Hydroxydecanoyl-CoA ⇌ NADH + H+ + 3-Oxodecanoyl-CoA  (cytosol)
   Genes: VAB18032_RS24525 and VAB18032_RS08165

11. Octanoyl-CoA:acetyl-CoA C-acyltransferase, EC 2.3.1.16
   Acetyl-CoA + Octanoyl-CoA ⇌ CoA + 3-Oxodecanoyl-CoA  (cytosol)
   Genes: VAB18032_RS24425 and VAB18032_RS08170 and VAB18032_RS04730 and VAB18032_RS28945 and VAB18032_RS00820 and VAB18032_RS02620

12. (S)-Hydroxyoctanoyl-CoA hydro-lyase, EC 4.2.1.17, 4.2.1.74
   (S)-Hydroxyoctanoyl-CoA ⇌ H2O + (2E)-Octenoyl-CoA  (cytosol)
   Genes: VAB18032_RS13020 and VAB18032_RS27475 and VAB18032_RS06445 and VAB18032_RS08165 and VAB18032_RS03535 and VAB18032_RS20985 and VAB18032_RS00935

13. Decanoyl-CoA:acetyl-CoA C-acyltransferase, EC 2.3.1.16
   Acetyl-CoA + Decanoyl-CoA ⇌ CoA + 3-Oxododecanoyl-CoA  (cytosol)
   Genes: VAB18032_RS24425 and VAB18032_RS08170 and VAB18032_RS04730 and VAB18032_RS28945 and VAB18032_RS00820 and VAB18032_RS02620

14. (S)-3-Hydroxydodecanoyl-CoA:NAD+ oxidoreductase, EC 1.1.1.211, 1.1.1.35
   NAD + (S)-3-Hydroxydodecanoyl-CoA ⇌ NADH + H+ + 3-Oxododecanoyl-CoA  (cytosol)
   Genes: VAB18032_RS24525 and VAB18032_RS08165

15. (S)-Hydroxyhexanoyl-CoA:NAD+ oxidoreductase, EC 1.1.1.211, 1.1.1.35
   NAD + (S)-Hydroxyhexanoyl-CoA ⇌ NADH + H+ + 3-Oxohexanoyl-CoA  (cytosol)
   Genes: VAB18032_RS24525 and VAB18032_RS08165

16. butanoyl-CoA:acetyl-CoA C-butanoyltransferase, EC 2.3.1.16, 2.3.1.9
   Acetyl-CoA + Butyryl-CoA ⇌ CoA + 3-Oxohexanoyl-CoA  (cytosol)
   Genes: (VAB18032_RS24425 and VAB18032_RS08170 and VAB18032_RS04730 and VAB18032_RS28945 and VAB18032_RS00820 and VAB18032_RS02620) or (VAB18032_RS24425 and VAB18032_RS07250 and VAB18032_RS04730 and VAB18032_RS28945 and VAB18032_RS00820 and VAB18032_RS02620)

17. (S)-3-Hydroxytetradecanoyl-CoA hydro-lyase, EC 4.2.1.17, 4.2.1.74
   (S)-3-Hydroxytetradecanoyl-CoA ⇌ H2O + (2E)-Tetradecenoyl-CoA  (cytosol)
   Genes: VAB18032_RS13020 and VAB18032_RS27475 and VAB18032_RS06445 and VAB18032_RS08165 and VAB18032_RS03535 and VAB18032_RS20985 and VAB18032_RS00935

18. (S)-Hydroxyhexanoyl-CoA hydro-lyase, EC 4.2.1.-, 4.2.1.17, 4.2.1.74
   (S)-Hydroxyhexanoyl-CoA → H2O + (2E)-Hexenoyl-CoA  (cytosol)

Subsystem: Fatty acid elongation